One subsystem of AGORA2 Enterococcus faecium VAN 327, a genome-scale metabolic model of Enterococcus faecium VAN 327, version 2.01: 7 reactions and 6 genes.

1. DCMP Deaminase, EC 3.5.4.12
   dCMP + H2O + H+ ⇌ dUMP + Ammonium  (cytosol)
   Genes: WQ1_RS08765

2. Deoxycytidine Deaminase, EC 3.5.4.5
   Deoxycytidine + H2O + H+ → Deoxyuridine + Ammonium  (cytosol)
   Genes: WQ1_RS03675

3. NAD dependent dihydoorotic acid dehydrogenase
   (S)-dihydroorotate + NAD+ → H+ + NADH + Orotate  (cytosol)
   Genes: 1169279.3.1247_10.peg or 1169279.3.1248_11.peg

4. DUTP Diphosphatase, EC 3.6.1.-, 3.6.1.23, 3.6.1.9
   dUTP + H2O → dUMP + H+ + Diphosphate  (cytosol)
   Genes: WQ1_RS12190

5. Cytidine Deaminase, EC 3.5.4.5
   Cytidine + H2O + H+ → Ammonium + Uridine  (cytosol)
   Genes: WQ1_RS03675

6. Pyrimidine-Nucleoside Phosphorylase (Uracil), EC 2.4.2.2, 2.4.2.3
   phosphate + Uridine ⇌ alpha-D-Ribose 1-phosphate + uracil  (cytosol)
   Genes: WQ1_RS03665

7. pyrimidine nucleoside phosphorylase cytosine, EC 2.4.2.2
   cytosine + alpha-D-Ribose 1-phosphate ⇌ Cytidine + phosphate  (cytosol)
   Genes: WQ1_RS03665

Genes: WQ1_RS03675, WQ1_RS08765, 1169279.3.1247_10.peg, 1169279.3.1248_11.peg, WQ1_RS12190, WQ1_RS03665

Subsystem: Pyrimidine catabolism